One subsystem of output_orthofinder_from_ec042 (PaulineGHG/aucomana), a genome-scale metabolic model of an organism or community that the file does not name: 12 reactions and 19 genes.

reaction | equation | compartment | EC | gene rule | PMID
enolase | 2-phospho-D-glycerate <=> H2O + phosphoenolpyruvate | cytosol | - | SF2794 | -
pyruvate kinase I | phosphoenolpyruvate + ADP + H+ => pyruvate + ATP | cytosol | - | (SF1864) or (SF1705) | -
phosphoenolpyruvate synthase (pyruvate, water dikinase (PEP synthase) | H2O + ATP + pyruvate <=> 2 H+ + phosphate + phosphoenolpyruvate + AMP | cytosol | - | SF1528 | -
phosphoglycerate mutase 2 | 2-phospho-D-glycerate <=> 3-phospho-D-glycerate | cytosol | - | (SF3651) or (SF4427) | -
phosphoglycerate kinase | 3-phospho-D-glycerate + ATP <=> 3-phospho-D-glyceroyl phosphate + ADP | cytosol | - | SF2911 | -
glyceraldehyde-3-phosphate dehydrogenase C | D-glyceraldehyde 3-phosphate + phosphate + NAD+ <=> H+ + 3-phospho-D-glyceroyl phosphate + NADH | cytosol | - | (SF1795) or (SF1444) | -
2,3-bisphosphoglycerate-dependent phosphoglycerate mutase | 2-phospho-D-glycerate <=> 3-phospho-D-glycerate | cytosol | - | (SF4427) or (SF0549) or (SF3651) | -
glucose-6-phosphate isomerase | D-glucopyranose 6-phosphate <=> β-D-fructofuranose 6-phosphate | cytosol | - | SF4180 | -
6-phosphofructokinase isozyme 1 | ATP + β-D-fructofuranose 6-phosphate => H+ + ADP + β-D-fructose 1,6-bisphosphate | cytosol | - | (SF3994) or (SF1507) | -
fructose-bisphosphate aldolase class 2 | β-D-fructose 1,6-bisphosphate <=> glycerone phosphate + D-glyceraldehyde 3-phosphate | cytosol | - | (SF2910) or (SF2159) | -
triosephosphate isomerase | D-glyceraldehyde 3-phosphate <=> glycerone phosphate | cytosol | - | SF3997 | -
fructose-1,6-bisphosphatase class II | β-D-fructose 1,6-bisphosphate + H2O => phosphate + β-D-fructofuranose 6-phosphate | cytosol | - | (SF2920) or (SF4258) or (SF4003) | -

Genes: SF2794, SF3651, SF4427, SF3994, SF1507, SF2910, SF2159, SF2920, SF4258, SF4003, SF1795, SF1444, SF1864, SF1705, SF1528, SF4180, SF2911, SF0549, SF3997

Subsystem: glycolysis I (from glucose 6-phosphate)